AGORA2 Bacillus cereus VD140: Vitamin B12 metabolism
Organism: Bacillus cereus VD140
13 reactions and 11 genes.

- adenosyl-cobyric acid + 1-Aminopropan-2-ol <-> Adenosyl cobinamide + Water in the cytosol. adenosylcobinamide amidohydrolase (EC 3.5.1.90), encoded by WP_000803237.1.
- Adenosyl cobinamide + ATP -> Adenosyl cobinamide phosphate + ADP + proton in the cytosol. Adenosyl cobinamide kinase (EC 2.7.1.156), no gene assigned.
- Adenosyl cobinamide phosphate + GTP + proton -> Adenosine-GDP-cobinamide + Diphosphate in the cytosol. Adenosyl cobinamide phosphate guanyltransferase (EC 2.7.1.156), no gene assigned.
- Adenosine-GDP-cobinamide + N1-(alpha-D-ribosyl)-5,6-dimethylbenzimidazole -> Adenosylcobalamin + GMP + proton in the cytosol. Adenosylcobalamin 5-phosphate synthase (EC 3.1.3.73), no gene assigned.
- ATP + Cobinamide + proton <-> Adenosyl cobinamide + triphosphate(5-) in the cytosol. Cobinamide adenyltransferase (EC 2.5.1.17), no gene assigned.
- S-Adenosyl-L-methionine + cobalt-precorrin 5 + Water -> Acetaldehyde + S-Adenosyl-L-homocysteine + cobalt-precorrin 6 + proton in the cytosol. precorrin-5 C1-methyltransferase (EC 2.1.1.-), encoded by IIY_RS04875 or WP_000444389.1.
- S-Adenosyl-L-methionine + Precorrin 1 <-> S-Adenosyl-L-homocysteine + dihydrosirohydrochlorin in the cytosol. S adenosyl L methionine precorrin 1 C methyltransferase, encoded by IIY_RS09140 or IIY_RS05935.
- S-Adenosyl-L-methionine + Uroporphyrinogen III <-> S-Adenosyl-L-homocysteine + proton + Precorrin 1 in the cytosol. S adenosyl L methionine uroporphyrinogen III C methyltransferase, encoded by IIY_RS09140 or IIY_RS05935.
- dihydrosirohydrochlorin + Nicotinamide adenine dinucleotide -> proton + Nicotinamide adenine dinucleotide - reduced + sirohydrochlorin in the cytosol. sirohydrochlorin dehydrogenase (NAD) (EC 1.3.1.76, 2.1.1.107), encoded by 1053235.3.1421_2.peg or 1053235.3.1423_1.peg or 1053235.3.2070_1.peg or 1053235.3.2072_2.peg.
- Fe2+ + sirohydrochlorin -> 3 proton + Siroheme in the cytosol. sirohydrochlorin ferrochelatase (EC 2.1.1.107, 1.3.1.76, 4.99.1.4), no gene assigned.
- 2 S-Adenosyl-L-methionine + Coproporphyrinogen III -> 2 Carbon dioxide + 2 5-Deoxyadenosine + 2 L-methionine + Protoporphyrinogen IX in the cytosol. Oxygen Independent coproporphyrinogen-III oxidase (EC 1.3.99.22), encoded by IIY_RS03035.
- ATP + Cob(I)yrinate a,c diamide + proton -> Adenosyl cobyrinate diamide + triphosphate(5-) in the cytosol. cob(I)yrinic acid a,c-diamide adenosyltransferase (EC 2.5.1.17), encoded by 1053235.3.1474_30.peg.
- N1-(5-Phospho-alpha-D-ribosyl)-5,6-dimethylbenzimidazole + Water -> hydrogenphosphate + N1-(alpha-D-ribosyl)-5,6-dimethylbenzimidazole in the cytosol. alpha-ribazole 5-phosphate phosphatase (EC 3.1.3.-), no gene assigned.

Genes: WP_000803237.1, IIY_RS04875, WP_000444389.1, IIY_RS03035, 1053235.3.1474_30.peg, IIY_RS09140, IIY_RS05935, 1053235.3.1421_2.peg, 1053235.3.1423_1.peg, 1053235.3.2070_1.peg, 1053235.3.2072_2.peg